A KEGG organism pathway
Organism: Segniliparus rotundus (Prokaryotes > Bacteria > Actinomycetota > Segniliparus) (part 4 of 6)
The steps and any description are KEGG's general ones. This genome's genes are matched to them by orthology.

Reaction sequence 61
(4) Nicotinate D-ribonucleotide <=> Deamino-NAD+. ATP + Nicotinate D-ribonucleotide <=> Diphosphate + Deamino-NAD+ (R03005, EC 2.7.7.18). Catalysed by nicotinate-nucleotide adenylyltransferase: Srot_1006.
(5) Deamino-NAD+ <=> NAD+. ATP + Deamino-NAD+ + Ammonia <=> AMP + Diphosphate + NAD+ (R00189, EC 6.3.1.5). Catalysed by NAD+ synthase: Srot_1281.

Reaction sequence 62 (genes listed for only part of it)
(1) L-Valine <=> 3-Methyl-2-oxobutanoic acid. Reaction R01214 (Srot_1051), as in step 5 of reaction sequence 6.
(2) 3-Methyl-2-oxobutanoic acid <=> 2-Dehydropantoate. 5,10-Methylenetetrahydrofolate + 3-Methyl-2-oxobutanoic acid + H2O <=> Tetrahydrofolate + 2-Dehydropantoate (R01226, EC 2.1.2.11). Catalysed by 3-methyl-2-oxobutanoate hydroxymethyltransferase: Srot_0528.
(3) 2-Dehydropantoate <=> (R)-Pantoate. Reaction R02472. No gene is listed for this step.
(4) New starting compound: L-Aspartate <=> beta-Alanine. L-Aspartate <=> beta-Alanine + CO2 (R00489, EC 4.1.1.15). Catalysed by glutamate decarboxylase: Srot_0273.
(5) (R)-Pantoate + beta-Alanine <=> Pantothenate. ATP + (R)-Pantoate + beta-Alanine <=> AMP + Diphosphate + Pantothenate (R02473, EC 6.3.2.1). Catalysed by pantoate--beta-alanine ligase: Srot_0428.

Reaction sequence 63 (genes listed for only part of it)
(1) GTP <=> (8S)-3',8-Cyclo-7,8-dihydroguanosine 5'-triphosphate. GTP + S-Adenosyl-L-methionine + Reduced acceptor <=> (8S)-3',8-Cyclo-7,8-dihydroguanosine 5'-triphosphate + 5'-Deoxyadenosine + L-Methionine + Acceptor (R09394, EC 4.1.99.22). Catalysed by GTP 3',8-cyclase: Srot_2857.
(2) (8S)-3',8-Cyclo-7,8-dihydroguanosine 5'-triphosphate <=> Precursor Z. (8S)-3',8-Cyclo-7,8-dihydroguanosine 5'-triphosphate + H2O <=> Precursor Z + Diphosphate (R11372, EC 4.6.1.17). Catalysed by cyclic pyranopterin monophosphate synthase: Srot_2874.
(3) Precursor Z <=> Molybdopterin. Precursor Z + 2 Thiocarboxy-[sulfur-carrier protein] <=> Molybdopterin + 2 Sulfur-carrier protein (R09395, EC 2.8.1.12). Catalysed by molybdopterin synthase catalytic subunit: Srot_2872.
(4) Molybdopterin <=> Adenylated molybdopterin. Reaction R09726. No gene is listed for this step.
(5) Adenylated molybdopterin <=> Molybdoenzyme molybdenum cofactor. Adenylated molybdopterin + Molybdate <=> Molybdoenzyme molybdenum cofactor + AMP + H2O (R09735, EC 2.10.1.1). Catalysed by molybdopterin molybdotransferase: Srot_0402, Srot_0507.

Reaction sequence 64 (genes listed for only part of it)
(1) Betaine <=> N,N-Dimethylglycine. Reaction R13016. No gene is listed for this step.
(2) N,N-Dimethylglycine <=> Sarcosine. N,N-Dimethylglycine + Tetrahydrofolate + Oxygen <=> Sarcosine + 5,10-Methylenetetrahydrofolate + Hydrogen peroxide (R01564, EC 1.5.3.10). Catalysed by dimethylglycine oxidase: Srot_2474.
(3) Sarcosine <=> Glycine. Sarcosine + H2O + Oxygen <=> Glycine + Formaldehyde + Hydrogen peroxide (R00610, EC 1.5.3.1). Catalysed by sarcosine oxidase: Srot_2475.
(4) Glycine <=> L-Serine. 5,10-Methylenetetrahydrofolate + Glycine + H2O <=> Tetrahydrofolate + L-Serine (R00945, EC 2.1.2.1). Catalysed by glycine hydroxymethyltransferase: Srot_2593.
(5) L-Serine <=> Pyruvate. L-Serine <=> Pyruvate + Ammonia (R00220, EC 4.3.1.19). Catalysed by threonine dehydratase: Srot_1131, Srot_1653.

Reaction sequence 65 (genes listed for only part of it)
(1) AMP <=> IMP. Reaction R00181. No gene is listed for this step.
(2) IMP <=> Inosine. Reaction R01126. No gene is listed for this step.
(3) From the substrate of step 1: AMP <=> Adenosine. Reaction R00183. No gene is listed for this step.
(4) Adenosine <=> Inosine. Adenosine + H2O <=> Inosine + Ammonia (R01560, EC 3.5.4.4). Catalysed by adenosine deaminase: Srot_2151; purine-nucleoside/S-methyl-5'-thioadenosine phosphorylase / adenosine deaminase: Srot_2567.
(5) Inosine <=> Hypoxanthine. Inosine + Orthophosphate <=> Hypoxanthine + alpha-D-Ribose 1-phosphate (R01863, EC 2.4.2.1). Catalysed by purine-nucleoside phosphorylase: Srot_2668; purine-nucleoside/S-methyl-5'-thioadenosine phosphorylase / adenosine deaminase: Srot_2567.
(6) Hypoxanthine <=> Xanthine. Hypoxanthine + NAD+ + H2O <=> Xanthine + NADH + H+ (R01768, EC 1.17.1.4). Catalysed by xanthine dehydrogenase small subunit: Srot_1541; xanthine dehydrogenase large subunit: Srot_1540.
(7) Xanthine <=> Urate. Reaction R02103 (Srot_1541, Srot_1540), as in step 1 of reaction sequence 20.

Reaction sequence 66
(1) Chorismate <=> Prephenate (R01715, EC 5.4.99.5). Catalysed by chorismate mutase: Srot_0489, Srot_2634.
(2) Prephenate <=> Phenylpyruvate. Prephenate <=> Phenylpyruvate + H2O + CO2 (R01373, EC 4.2.1.51). Catalysed by prephenate dehydratase: Srot_0313.
(3) Phenylpyruvate <=> L-Phenylalanine. L-Phenylalanine + 2-Oxoglutarate <=> Phenylpyruvate + L-Glutamate (R00694, EC 2.6.1.9). Catalysed by histidinol-phosphate aminotransferase: Srot_1832.

Reaction sequence 67
(1) Chorismate <=> Prephenate. Reaction R01715 (Srot_0489, Srot_2634), as in step 1 of reaction sequence 66.
(2) Prephenate <=> 3-(4-Hydroxyphenyl)pyruvate. Prephenate + NAD+ <=> 3-(4-Hydroxyphenyl)pyruvate + CO2 + NADH + H+ (R01728, EC 1.3.1.12). Catalysed by prephenate dehydrogenase: Srot_0540.
(3) 3-(4-Hydroxyphenyl)pyruvate <=> L-Tyrosine. L-Tyrosine + 2-Oxoglutarate <=> 3-(4-Hydroxyphenyl)pyruvate + L-Glutamate (R00734, EC 2.6.1.9). Catalysed by histidinol-phosphate aminotransferase: Srot_1832.

Reaction sequence 68 (genes listed for only part of it)
(1) Tetrahydrofolate <=> 5,10-Methylenetetrahydrofolate. Reaction R00945 (Srot_2593), as in step 4 of reaction sequence 64.
(2) 5,10-Methylenetetrahydrofolate <=> 5,10-Methenyltetrahydrofolate. 5,10-Methylenetetrahydrofolate + NADP+ <=> 5,10-Methenyltetrahydrofolate + NADPH (R01220, EC 1.5.1.5). Catalysed by methylenetetrahydrofolate dehydrogenase (NADP+) / methenyltetrahydrofolate cyclohydrolase: Srot_1890.
(3) 5,10-Methenyltetrahydrofolate <=> 10-Formyltetrahydrofolate. 5,10-Methenyltetrahydrofolate + H2O <=> 10-Formyltetrahydrofolate + H+ (R01655, EC 3.5.4.9). Catalysed by methylenetetrahydrofolate dehydrogenase (NADP+) / methenyltetrahydrofolate cyclohydrolase: Srot_1890.
(4) 10-Formyltetrahydrofolate <=> Tetrahydrofolate. Reaction R00943. No gene is listed for this step.

Reaction sequence 69 (genes listed for only part of it)
(1) L-Histidine <=> Urocanate. L-Histidine <=> Urocanate + Ammonia (R01168, EC 4.3.1.3). Catalysed by histidine ammonia-lyase: Srot_2481.
(2) Urocanate <=> 4-Imidazolone-5-propanoate. 4-Imidazolone-5-propanoate <=> Urocanate + H2O (R02914, EC 4.2.1.49). Catalysed by urocanate hydratase: Srot_2483.
(3) 4-Imidazolone-5-propanoate <=> N-Formimino-L-glutamate. 4-Imidazolone-5-propanoate + H2O <=> N-Formimino-L-glutamate (R02288, EC 3.5.2.7). Catalysed by imidazolonepropionase: Srot_2486.
(4) N-Formimino-L-glutamate <=> N-Formyl-L-glutamate. Reaction R02286. No gene is listed for this step.
(5) N-Formyl-L-glutamate <=> L-Glutamate. Reaction R00525. No gene is listed for this step.

Reaction sequence 70 (genes listed for only part of it)
(1) Pyruvate <=> (R)-2-Methylmalate. Reaction R07399. No gene is listed for this step.
(2) (R)-2-Methylmalate <=> 2-Methylmaleate. (R)-2-Methylmalate <=> 2-Methylmaleate + H2O (R03896, EC 4.2.1.35). Catalysed by 3-isopropylmalate/(R)-2-methylmalate dehydratase large subunit: Srot_1397; 3-isopropylmalate/(R)-2-methylmalate dehydratase small subunit: Srot_1398.
(3) 2-Methylmaleate <=> D-erythro-3-Methylmalate. 2-Methylmaleate + H2O <=> D-erythro-3-Methylmalate (R03898, EC 4.2.1.35). Catalysed by 3-isopropylmalate/(R)-2-methylmalate dehydratase large subunit: Srot_1397; 3-isopropylmalate/(R)-2-methylmalate dehydratase small subunit: Srot_1398.
(4) D-erythro-3-Methylmalate <=> 2-Oxobutanoate. 2-Oxobutanoate + CO2 + NADH + H+ <=> D-erythro-3-Methylmalate + NAD+ (R00994, EC 1.1.1.85). Catalysed by 3-isopropylmalate dehydrogenase: Srot_2053.

Reaction sequence 71 (genes listed for only part of it)
(1) GMP <=> Guanosine. Reaction R01227. No gene is listed for this step.
(2) Guanosine <=> Guanine. Guanosine + Orthophosphate <=> Guanine + alpha-D-Ribose 1-phosphate (R02147, EC 2.4.2.1). Catalysed by purine-nucleoside phosphorylase: Srot_2668; purine-nucleoside/S-methyl-5'-thioadenosine phosphorylase / adenosine deaminase: Srot_2567.
(3) Guanine <=> Xanthine. Guanine + H2O <=> Xanthine + Ammonia (R01676, EC 3.5.4.3). Catalysed by guanine deaminase: Srot_2982.
(4) Xanthine <=> Urate. Reaction R02103 (Srot_1541, Srot_1540), as in step 1 of reaction sequence 20.

Reaction sequence 72 (genes listed for only part of it)
(1) 5-(2-Hydroxyethyl)-4-methylthiazole <=> 4-Methyl-5-(2-phosphooxyethyl)thiazole. Reaction R04448. No gene is listed for this step.
(2) New starting compound: 4-Amino-5-hydroxymethyl-2-methylpyrimidine <=> 4-Amino-2-methyl-5-(phosphooxymethyl)pyrimidine. ATP + 4-Amino-5-hydroxymethyl-2-methylpyrimidine <=> ADP + 4-Amino-2-methyl-5-(phosphooxymethyl)pyrimidine (R03471, EC 2.7.1.49). Catalysed by hydroxymethylpyrimidine/phosphomethylpyrimidine kinase: Srot_1243.
(3) 4-Amino-2-methyl-5-(phosphooxymethyl)pyrimidine <=> 4-Amino-5-hydroxymethyl-2-methylpyrimidine diphosphate. Reaction R04509 (Srot_1243), as in step 7 of reaction sequence 56.
(4) 4-Amino-5-hydroxymethyl-2-methylpyrimidine diphosphate + 4-Methyl-5-(2-phosphooxyethyl)thiazole <=> Thiamin monophosphate. 4-Amino-5-hydroxymethyl-2-methylpyrimidine diphosphate + 4-Methyl-5-(2-phosphooxyethyl)thiazole <=> Diphosphate + Thiamin monophosphate (R03223, EC 2.5.1.3). Catalysed by thiamine-phosphate pyrophosphorylase: Srot_1234.

Reaction sequence 73 (genes listed for only part of it)
(1) L-Arginine <=> Agmatine. Reaction R00566. No gene is listed for this step.
(2) Agmatine <=> Putrescine. Reaction R01157. No gene is listed for this step.
(3) New starting compound: S-Adenosyl-L-methionine <=> S-Adenosylmethioninamine. S-Adenosyl-L-methionine + H+ <=> S-Adenosylmethioninamine + CO2 (R00178, EC 4.1.1.50). Catalysed by S-adenosylmethionine decarboxylase: Srot_2175.
(4) S-Adenosylmethioninamine + Putrescine <=> Spermidine. S-Adenosylmethioninamine + Putrescine <=> 5'-Methylthioadenosine + Spermidine (R01920, EC 2.5.1.16). Catalysed by spermidine synthase: Srot_2176.

Reaction sequence 74 (genes listed for only part of it)
(1) Nitrate <=> Nitrite. Reaction R00791 or R00794 or R00796 or R00798. No gene is listed for this step.
(2) Nitrite <=> Ammonia. Ammonia + 3 NAD+ + 2 H2O <=> Nitrite + 3 NADH + 3 H+ (R00787, EC 1.7.1.4). Catalysed by nitrite reductase [NAD(P)H] small subunit: Srot_1771; nitrite reductase [NAD(P)H] large subunit: Srot_1770. Alternatively: Ammonia + 3 NADP+ + 2 H2O <=> Nitrite + 3 NADPH + 3 H+ (R00789, EC 1.7.1.4). Catalysed by nitrite reductase [NAD(P)H] small subunit: Srot_1771; nitrite reductase [NAD(P)H] large subunit: Srot_1770.

Further reactions
  (25R)-3alpha,7alpha,12alpha-Trihydroxy-5beta-cholestan-26-oyl-CoA <=> (25S)-3alpha,7alpha,12alpha-Trihydroxy-5beta-cholestan-26-oyl-CoA (R08734, EC 5.1.99.4). Catalysed by alpha-methylacyl-CoA racemase: Srot_0671.
  (25R)-3alpha,7alpha-Dihydroxy-5beta-cholestanoyl-CoA <=> (25S)-3alpha,7alpha-Dihydroxy-5beta-cholestanoyl-CoA (R08739, EC 5.1.99.4). Catalysed by alpha-methylacyl-CoA racemase: Srot_0671.
  3-Hydroxypropionyl-CoA <=> Propenoyl-CoA. 3-Hydroxypropionyl-CoA <=> Propenoyl-CoA + H2O (R03045, EC 4.2.1.17). Catalysed by enoyl-CoA hydratase: Srot_1373; 3-hydroxyacyl-CoA dehydrogenase / enoyl-CoA hydratase / 3-hydroxybutyryl-CoA epimerase: Srot_2536.
  Propanoyl-CoA <=> (S)-Methylmalonyl-CoA. ATP + Propanoyl-CoA + HCO3- <=> ADP + Orthophosphate + (S)-Methylmalonyl-CoA (R01859, EC 6.4.1.3). Catalysed by acetyl-CoA/propionyl-CoA/long-chain acyl-CoA carboxylase, biotin carboxylase, biotin carboxyl carrier protein: Srot_0519; propionyl-CoA/long-chain acyl-CoA carboxylase carboxyl transferase subunit: Srot_2980.
  7,9,12-Octaketide intermediate 3 <=> Octaketide bicyclic intermediate. 7,9,12-Octaketide intermediate 3 <=> Octaketide bicyclic intermediate + H2O (R09305, EC 4.-.-.-). Catalysed by cyclase: Srot_1974.
  Long-chain acyl-[acyl-carrier protein] + Malonyl-[acyl-carrier protein] => Long-chain 3-oxoacyl-[acyl-carrier protein]. Long-chain acyl-[acyl-carrier protein] + Malonyl-[acyl-carrier protein] <=> Long-chain 3-oxoacyl-[acyl-carrier protein] + CO2 + Acyl-carrier protein (R13258, EC 2.3.1.293). Catalysed by meromycolic acid 3-oxoacyl-[acyl-carrier protein] synthase I: Srot_0300, Srot_2738.
  Long-chain trans-2-enoyl-[acyl-carrier protein] => Long-chain acyl-[acyl-carrier protein]. Long-chain acyl-[acyl-carrier protein] + NAD+ <=> Long-chain trans-2-enoyl-[acyl-carrier protein] + NADH + H+ (R13261, EC 1.3.1.118). Catalysed by meromycolic acid enoyl-[acyl-carrier protein] reductase: Srot_2521.
  Very-long-chain acyl-[acyl-carrier protein] + Malonyl-[acyl-carrier protein] => Very-long-chain 3-oxoacyl-[acyl-carrier protein]. Very-long-chain acyl-[acyl-carrier protein] + Malonyl-[acyl-carrier protein] <=> Very-long-chain 3-oxoacyl-[acyl-carrier protein] + CO2 + Acyl-carrier protein (R13262, EC 2.3.1.293). Catalysed by meromycolic acid 3-oxoacyl-[acyl-carrier protein] synthase I: Srot_0300, Srot_2738.
  Very-long-chain 3-oxoacyl-[acyl-carrier protein] => Very-long-chain (3R)-3-hydroxyacyl-[acyl-carrier protein]. Very-long-chain (3R)-3-hydroxyacyl-[acyl-carrier protein] + NADP+ <=> Very-long-chain 3-oxoacyl-[acyl-carrier protein] + NADPH + H+ (R13263, EC 1.1.1.-). Catalysed by meromycolic acid 3-oxoacyl-[acyl-carrier protein] reductase: Srot_2520.
  Very-long-chain trans-2-enoyl-[acyl-carrier protein] => Very-long-chain acyl-[acyl-carrier protein]. Very-long-chain acyl-[acyl-carrier protein] + NAD+ <=> Very-long-chain trans-2-enoyl-[acyl-carrier protein] + NADH + H+ (R13265, EC 1.3.1.118). Catalysed by meromycolic acid enoyl-[acyl-carrier protein] reductase: Srot_2521.
  Ultra-long-chain mono-unsaturated acyl-[acyl-carrier protein] + Malonyl-[acyl-carrier protein] <=> Ultra-long-chain mono-unsaturated 3-oxo-fatty acyl-[acyl-carrier protein]. Ultra-long-chain mono-unsaturated acyl-[acyl-carrier protein] + Malonyl-[acyl-carrier protein] <=> Ultra-long-chain mono-unsaturated 3-oxo-fatty acyl-[acyl-carrier protein] + CO2 + Acyl-carrier protein (R13266, EC 2.3.1.293). Catalysed by meromycolic acid 3-oxoacyl-[acyl-carrier protein] synthase I: Srot_0300, Srot_2738.
  Ultra-long-chain mono-unsaturated 3-oxo-fatty acyl-[acyl-carrier protein] <=> Ultra-long-chain mono-unsaturated (3R)-3-hydroxyacyl-[acyl-carrier protein]. Ultra-long-chain mono-unsaturated (3R)-3-hydroxyacyl-[acyl-carrier protein] + NADP+ <=> Ultra-long-chain mono-unsaturated 3-oxo-fatty acyl-[acyl-carrier protein] + NADPH + H+ (R13267, EC 1.1.1.-). Catalysed by meromycolic acid 3-oxoacyl-[acyl-carrier protein] reductase: Srot_2520.
  Ultra-long-chain mono-unsaturated trans-2-enoyl-[acyl-carrier protein] <=> Ultra-long-chain mono-unsaturated acyl-[acyl-carrier protein]. Ultra-long-chain mono-unsaturated acyl-[acyl-carrier protein] + NAD+ <=> Ultra-long-chain mono-unsaturated trans-2-enoyl-[acyl-carrier protein] + NADH + H+ (R13269, EC 1.3.1.118). Catalysed by meromycolic acid enoyl-[acyl-carrier protein] reductase: Srot_2521.
  Ultra-long-chain di-unsaturated 3-oxo-fatty acyl-[acyl-carrier protein] <=> Ultra-long-chain di-unsaturated (3R)-3-hydroxyacyl-[acyl-carrier protein]. Ultra-long-chain di-unsaturated (3R)-3-hydroxyacyl-[acyl-carrier protein] + NADP+ <=> Ultra-long-chain di-unsaturated 3-oxo-fatty acyl-[acyl-carrier protein] + NADPH + H+ (R13271, EC 1.1.1.-). Catalysed by meromycolic acid 3-oxoacyl-[acyl-carrier protein] reductase: Srot_2520.
  Ultra-long-chain di-unsaturated trans-2-enoyl-[acyl-carrier protein] <=> Ultra-long-chain di-unsaturated acyl-[acyl-carrier protein]. Ultra-long-chain di-unsaturated acyl-[acyl-carrier protein] + NAD+ <=> Ultra-long-chain di-unsaturated trans-2-enoyl-[acyl-carrier protein] + NADH + H+ (R13273, EC 1.3.1.118). Catalysed by meromycolic acid enoyl-[acyl-carrier protein] reductase: Srot_2521.
  2-Hydroxymuconate <=> gamma-Oxalocrotonate (R03966, EC 5.3.2.6). Catalysed by 4-oxalocrotonate tautomerase: Srot_2215.
  2-Hydroxy-5-methyl-cis,cis-muconate <=> 2-Oxo-5-methyl-cis-muconate (R05389, EC 5.3.2.6). Catalysed by 4-oxalocrotonate tautomerase: Srot_2215.
  3-Oxo-OPC8-CoA <=> OPC6-CoA. OPC6-CoA + Acetyl-CoA <=> CoA + 3-Oxo-OPC8-CoA (R07891, EC 2.3.1.16). Catalysed by acetyl-CoA acyltransferase: Srot_0479.
  3-Oxo-OPC6-CoA <=> OPC4-CoA. OPC4-CoA + Acetyl-CoA <=> CoA + 3-Oxo-OPC6-CoA (R07895, EC 2.3.1.16). Catalysed by acetyl-CoA acyltransferase: Srot_0479.
  3-Oxo-OPC4-CoA <=> (+)-7-Isojasmonic acid CoA. (+)-7-Isojasmonic acid CoA + Acetyl-CoA <=> CoA + 3-Oxo-OPC4-CoA (R07899, EC 2.3.1.16). Catalysed by acetyl-CoA acyltransferase: Srot_0479.
  2-Oxoglutarate <=> L-Glutamate. L-Glutamate + NADP+ + H2O <=> 2-Oxoglutarate + Ammonia + NADPH + H+ (R00248, EC 1.4.1.13). Catalysed by glutamate synthase (NADPH) large chain: Srot_0384, Srot_2679; glutamate synthase (NADPH) small chain: Srot_0385.
  D-Erythrose 4-phosphate + Glycerone phosphate <=> Sedoheptulose 1,7-bisphosphate. Sedoheptulose 1,7-bisphosphate <=> Glycerone phosphate + D-Erythrose 4-phosphate (R01829, EC 4.1.2.13). Catalysed by fructose-bisphosphate aldolase, class II: Srot_1615.
  5'-Methylthioadenosine <=> 5-Methylthio-D-ribose. 5'-Methylthioadenosine + H2O <=> Adenine + 5-Methylthio-D-ribose (R01401, EC 3.2.2.9). Catalysed by adenosylhomocysteine nucleosidase: Srot_1282.
  5'-Methylthioadenosine <=> S-Methyl-5-thio-D-ribose 1-phosphate. 5'-Methylthioadenosine + Orthophosphate <=> Adenine + S-Methyl-5-thio-D-ribose 1-phosphate (R01402, EC 2.4.2.28). Catalysed by purine-nucleoside/S-methyl-5'-thioadenosine phosphorylase / adenosine deaminase: Srot_2567.
  Dolichyl phosphate D-mannose + [Protein]-L-serine <=> (Man)1 (Ser/Thr)1. Dolichyl phosphate D-mannose + [Protein]-L-serine <=> Dolichyl phosphate + G13027 (R07620, EC 2.4.1.109). Catalysed by dolichyl-phosphate-mannose-protein mannosyltransferase: Srot_0846.
  5-Aminopentanoate <=> 5-Oxopentanoate. 5-Aminopentanoate + 2-Oxoglutarate <=> 5-Oxopentanoate + L-Glutamate (R02274, EC 2.6.1.48). Catalysed by 4-aminobutyrate aminotransferase / (S)-3-amino-2-methylpropionate transaminase / 5-aminovalerate transaminase: Srot_1335.
  5-Oxopentanoate <=> Glutarate. 5-Oxopentanoate + NAD+ + H2O <=> Glutarate + NADH + H+ (R02401, EC 1.2.1.20). Catalysed by succinate-semialdehyde dehydrogenase / glutarate-semialdehyde dehydrogenase: Srot_0320.
  L-2-Aminoadipate 6-semialdehyde <=> L-2-Aminoadipate (R13037). Catalysed by L-aminoadipate-semialdehyde dehydrogenase: Srot_1937.
  D-Glycerate <=> 2-Phospho-D-glycerate. D-Glycerate + ATP <=> 2-Phospho-D-glycerate + ADP (R08572, EC 2.7.1.165). Catalysed by glycerate 2-kinase: Srot_2267.
  Glycolate + Oxygen <=> Glyoxylate + Hydrogen peroxide (R00475, EC 1.1.3.15). Catalysed by glycolate dehydrogenase FAD-linked subunit: Srot_0716.
  3-Ketoglutaryl-[acp] methyl ester <=> 3-Hydroxyglutaryl-[acp] methyl ester. 3-Ketoglutaryl-[acp] methyl ester + NADPH + H+ <=> 3-Hydroxyglutaryl-[acp] methyl ester + NADP+ (R10116, EC 1.1.1.100). Catalysed by 3-oxoacyl-[acyl-carrier protein] reductase: Srot_2161.
  3-Ketopimeloyl-[acp] methyl ester <=> 3-Hydroxypimeloyl-[acp] methyl ester. 3-Ketopimeloyl-[acp] methyl ester + NADPH + H+ <=> 3-Hydroxypimeloyl-[acp] methyl ester + NADP+ (R10120, EC 1.1.1.100). Catalysed by 3-oxoacyl-[acyl-carrier protein] reductase: Srot_2161.
  alpha-D-Sedoheptulopyranose 7-phosphate <=> 2-epi-5-epi-Valiolone. alpha-D-Sedoheptulopyranose 7-phosphate <=> 2-epi-5-epi-Valiolone + Orthophosphate (R10937, EC 4.2.3.152). Catalysed by 2-epi-5-epi-valiolone synthase: Srot_2448.
  2-Methoxy-6-all-trans-polyprenyl-1,4-benzoquinol <=> 5-Methoxy-2-methyl-3-(all-trans-polyprenyl)benzene-1,4-diol. S-Adenosyl-L-methionine + 2-Methoxy-6-all-trans-polyprenyl-1,4-benzoquinol <=> S-Adenosyl-L-homocysteine + 5-Methoxy-2-methyl-3-(all-trans-polyprenyl)benzene-1,4-diol (R09737, EC 2.1.1.201). Catalysed by demethylmenaquinone methyltransferase / 2-methoxy-6-polyprenyl-1,4-benzoquinol methylase: Srot_2774.
  UDP-glucose <=> UDP-glucuronate. UDP-glucose + H2O + 2 NAD+ <=> UDP-glucuronate + 2 NADH + 2 H+ (R00286, EC 1.1.1.22). Catalysed by UDPglucose 6-dehydrogenase: Srot_1228.
  D-Xylulose <=> D-Xylulose 5-phosphate. ATP + D-Xylulose <=> ADP + D-Xylulose 5-phosphate (R01639, EC 2.7.1.17). Catalysed by xylulokinase: Srot_0555.
  Dimethylbenzimidazole <=> N1-(5-Phospho-alpha-D-ribosyl)-5,6-dimethylbenzimidazole. Nicotinate D-ribonucleotide + Dimethylbenzimidazole <=> Nicotinate + N1-(5-Phospho-alpha-D-ribosyl)-5,6-dimethylbenzimidazole + H+ (R04148, EC 2.4.2.21). Catalysed by nicotinate-nucleotide--dimethylbenzimidazole phosphoribosyltransferase: Srot_1052.
  N1-(5-Phospho-alpha-D-ribosyl)-5,6-dimethylbenzimidazole <=> alpha-Ribazole. N1-(5-Phospho-alpha-D-ribosyl)-5,6-dimethylbenzimidazole + H2O <=> alpha-Ribazole + Orthophosphate (R04594, EC 3.1.3.73). Catalysed by ribonuclease H / adenosylcobalamin/alpha-ribazole phosphatase: Srot_0625.
  trans-3-Hydroxycinnamate <=> trans-2,3-Dihydroxycinnamate. trans-3-Hydroxycinnamate + Oxygen + NADH + H+ <=> trans-2,3-Dihydroxycinnamate + H2O + NAD+ (R06787, EC 1.14.13.127). Catalysed by 3-(3-hydroxy-phenyl)propionate hydroxylase: Srot_1726.
  5-Carboxy-2-pentenoyl-CoA <=> (3S)-3-Hydroxyadipyl-CoA. 5-Carboxy-2-pentenoyl-CoA + H2O <=> (3S)-3-Hydroxyadipyl-CoA (R06942, EC 4.2.1.17). Catalysed by enoyl-CoA hydratase: Srot_1373; 3-hydroxyacyl-CoA dehydrogenase / enoyl-CoA hydratase / 3-hydroxybutyryl-CoA epimerase: Srot_2536.
  (3S)-3-Hydroxyadipyl-CoA <=> 3-Oxoadipyl-CoA. (3S)-3-Hydroxyadipyl-CoA + NAD+ <=> 3-Oxoadipyl-CoA + NADH + H+ (R06941, EC 1.1.1.157, 1.1.1.35). Catalysed by 3-hydroxybutyryl-CoA dehydrogenase: Srot_1910, Srot_2523; 3-hydroxyacyl-CoA dehydrogenase / enoyl-CoA hydratase / 3-hydroxybutyryl-CoA epimerase: Srot_2536.
  3-Oxoadipyl-CoA <=> Succinyl-CoA. Succinyl-CoA + Acetyl-CoA <=> CoA + 3-Oxoadipyl-CoA (R00829, EC 2.3.1.16). Catalysed by acetyl-CoA acyltransferase: Srot_0479.
  L-Leucine <=> 4-Methyl-2-oxopentanoate. L-Leucine + 2-Oxoglutarate <=> 4-Methyl-2-oxopentanoate + L-Glutamate (R01090, EC 2.6.1.42). Catalysed by branched-chain amino acid aminotransferase: Srot_1051.
  3-Methylbutanoyl-CoA <=> 3-Methylcrotonyl-CoA. 3-Methylbutanoyl-CoA + FAD <=> 3-Methylcrotonyl-CoA + FADH2 (R04095, EC 1.3.8.7). Catalysed by acyl-CoA dehydrogenase: Srot_1748, Srot_1749, Srot_2414, Srot_2758.
  Pyruvate <=> L-Alanine. L-Alanine + 2-Oxoglutarate <=> Pyruvate + L-Glutamate (R00258, EC 2.6.1.2). Catalysed by alanine-synthesizing transaminase: Srot_1230.
  Anthraniloyl-CoA <=> 2-Methylquinolin-4-ol. Anthraniloyl-CoA + 2 Malonyl-CoA <=> 2-Methylquinolin-4-ol + 3 CO2 + 3 CoA (R12049, EC 2.3.1.-). Catalysed by acyl carrier protein: Srot_0378, Srot_1338, Srot_2737.
  Indoleglycerol phosphate <=> Indole. Indoleglycerol phosphate <=> Indole + D-Glyceraldehyde 3-phosphate (R02340, EC 4.2.1.20). Catalysed by tryptophan synthase alpha chain: Srot_0453; tryptophan synthase beta chain: Srot_0454.
  Acetate <=> Acetyl phosphate. ATP + Acetate <=> ADP + Acetyl phosphate (R00315, EC 2.7.2.1). Catalysed by acetate kinase: Srot_2367.
  Acetate <=> Acetyl-CoA. ATP + Acetate + CoA <=> AMP + Diphosphate + Acetyl-CoA (R00235, EC 6.2.1.1). Catalysed by acetyl-CoA synthetase: Srot_1118.
  5,10-Methylenetetrahydrofolate <=> 5-Methyltetrahydrofolate. 5-Methyltetrahydrofolate + NAD+ <=> 5,10-Methylenetetrahydrofolate + NADH + H+ (R07168, EC 1.5.1.54). Catalysed by methylenetetrahydrofolate reductase (NADH): Srot_1072.
  2-Oxo-3-hydroxy-4-phosphobutanoate <=> O-Phospho-4-hydroxy-L-threonine. O-Phospho-4-hydroxy-L-threonine + 2-Oxoglutarate <=> 2-Oxo-3-hydroxy-4-phosphobutanoate + L-Glutamate (R05085, EC 2.6.1.52). Catalysed by phosphoserine aminotransferase: Srot_0180.
  Pyridoxine phosphate <=> Pyridoxal phosphate. Pyridoxine phosphate + Oxygen <=> Hydrogen peroxide + Pyridoxal phosphate (R00278, EC 1.4.3.5). Catalysed by pyridoxamine 5'-phosphate oxidase: Srot_0181.
  L-4-Hydroxyphenylglycine + L-Arginine + L-Serine <=> Nocardicin G. 5 ATP + 3 L-4-Hydroxyphenylglycine + L-Arginine + L-Serine + H2O <=> 5 AMP + 5 Diphosphate + Nocardicin G + L-4-Hydroxyphenylglycyl-L-arginine (R10880). Catalysed by MbtH protein: Srot_0737.
  Thiamin monophosphate <=> Thiamine. Thiamin monophosphate + H2O <=> Thiamine + Orthophosphate (R02135, EC 3.1.3.100). Catalysed by ribosome biogenesis GTPase / thiamine phosphate phosphatase: Srot_2200.
  2-trans,6-trans-Farnesal <=> Farnesoic acid. 2-trans,6-trans-Farnesal + NAD+ + H2O <=> Farnesoic acid + NADH + H+ (R08146, EC 1.2.1.3). Catalysed by aldehyde dehydrogenase (NAD+): Srot_1892.
  L-Threonine <=> 2-Oxobutanoate. L-Threonine <=> 2-Oxobutanoate + Ammonia (R00996, EC 4.3.1.19). Catalysed by threonine dehydratase: Srot_1131, Srot_1653.
  (Gal)1 (GlcNAc)2 (S)1 <=> (Gal)1 (GlcNAc)1 (S)1. G13074 + H2O <=> G01391 + N-Acetyl-D-glucosamine (R07809, EC 3.2.1.52). Catalysed by hexosaminidase: Srot_1652.
  (Gal)1 (GlcNAc)2 (S)2 <=> (Gal)1 (GlcNAc)1 (S)1. G13073 + H2O <=> G01391 + N-Acetyl-D-glucosamine 6-sulfate (R07810, EC 3.2.1.52). Catalysed by hexosaminidase: Srot_1652.
  S-Adenosyl-L-homocysteine <=> S-Ribosyl-L-homocysteine. S-Adenosyl-L-homocysteine + H2O <=> S-Ribosyl-L-homocysteine + Adenine (R00194, EC 3.2.2.9). Catalysed by adenosylhomocysteine nucleosidase: Srot_1282.
  L-Cystathionine <=> L-Cysteine. L-Cystathionine + H2O <=> L-Cysteine + Ammonia + 2-Oxobutanoate (R01001, EC 4.4.1.1). Catalysed by cystathionine gamma-lyase: Srot_2032.
  Ammonia <=> L-Glutamine. ATP + L-Glutamate + Ammonia <=> ADP + Orthophosphate + L-Glutamine (R00253, EC 6.3.1.2). Catalysed by glutamine synthetase: Srot_0533, Srot_0812, Srot_0813.
  (2R)-3-Sulfolactate <=> 3-Sulfopyruvate. (2R)-3-Sulfolactate + NAD+ <=> 3-Sulfopyruvate + NADH + H+ (R07136, EC 1.1.1.37). Catalysed by malate dehydrogenase: Srot_0534.
  3-Oxopropanoate <=> Acetyl-CoA. 3-Oxopropanoate + CoA + NAD+ <=> Acetyl-CoA + CO2 + NADH + H+ (R00705, EC 1.2.1.18, 1.2.1.27). Catalysed by malonate-semialdehyde dehydrogenase (acetylating) / methylmalonate-semialdehyde dehydrogenase: Srot_0673.
  3-Oxopropanoate <=> Acetyl-CoA. 3-Oxopropanoate + CoA + NADP+ <=> Acetyl-CoA + CO2 + NADPH + H+ (R00706, EC 1.2.1.18). Catalysed by malonate-semialdehyde dehydrogenase (acetylating) / methylmalonate-semialdehyde dehydrogenase: Srot_0673.
  Palmitoyl-CoA <=> 3-Dehydrosphinganine. Palmitoyl-CoA + L-Serine <=> 3-Dehydrosphinganine + CoA + CO2 (R01281, EC 2.3.1.50). Catalysed by serine palmitoyltransferase: Srot_2408.
  3-Aminopropanal <=> beta-Alanine. 3-Aminopropanal + NAD+ + H2O <=> beta-Alanine + NADH + H+ (R00904, EC 1.2.1.3). Catalysed by aldehyde dehydrogenase (NAD+): Srot_1892.
  8-Amino-7-(carboxyamino)nonanoate <=> Dethiobiotin. 8-Amino-7-(carboxyamino)nonanoate + ATP <=> Dethiobiotin + ADP + Orthophosphate (R12934, EC 6.3.3.3). Catalysed by dethiobiotin synthetase: Srot_0705.
  L-Glutamate + L-Cysteine <=> gamma-L-Glutamyl-L-cysteine. ATP + L-Glutamate + L-Cysteine <=> ADP + Orthophosphate + gamma-L-Glutamyl-L-cysteine (R00894, EC 6.3.2.2). Catalysed by glutamate---cysteine ligase / carboxylate-amine ligase: Srot_0825.
  L-Histidine <=> Hercynine. L-Histidine + 3 S-Adenosyl-L-methionine + H+ <=> Hercynine + 3 S-Adenosyl-L-homocysteine (R01169, EC 2.1.1.44). Catalysed by L-histidine Nalpha-methyltransferase: Srot_1375.
  1D-myo-Inositol 3-phosphate <=> myo-Inositol. 1D-myo-Inositol 3-phosphate + H2O <=> myo-Inositol + Orthophosphate (R01187, EC 3.1.3.25). Catalysed by myo-inositol-1(or 4)-monophosphatase: Srot_0963, Srot_1953.
  N4-Acetylaminobutanal <=> 4-Acetamidobutanoate. N4-Acetylaminobutanal + NAD+ + H2O <=> 4-Acetamidobutanoate + NADH + H+ (R05050, EC 1.2.1.3). Catalysed by aldehyde dehydrogenase (NAD+): Srot_1892.
  D-Galactose <=> alpha-D-Galactose (R10619, EC 5.1.3.3). Catalysed by aldose 1-epimerase: Srot_1442.
  1-Acyl-sn-glycerol 3-phosphate <=> Phosphatidate. Phosphatidate + CoA <=> 1-Acyl-sn-glycerol 3-phosphate + Acyl-CoA (R02241, EC 2.3.1.51). Catalysed by 1-acyl-sn-glycerol-3-phosphate acyltransferase: Srot_1068.
  1,2-Diacyl-sn-glycerol <=> Triacylglycerol. Triacylglycerol + CoA <=> 1,2-Diacyl-sn-glycerol + Acyl-CoA (R02251, EC 2.3.1.20). Catalysed by diacylglycerol O-acyltransferase / trehalose O-mycolyltransferase / mycolyltransferase Ag85: Srot_2697, Srot_2698, Srot_2699.
  2,5-Dioxopentanoate <=> 2-Oxoglutarate. 2,5-Dioxopentanoate + NADP+ + H2O <=> 2-Oxoglutarate + NADPH + H+ (R00264, EC 1.2.1.3). Catalysed by aldehyde dehydrogenase (NAD+): Srot_1892.
  (S)-1-Pyrroline-5-carboxylate <=> L-Proline. L-Proline + NAD+ <=> (S)-1-Pyrroline-5-carboxylate + NADH + H+ (R01248, EC 1.5.1.2). Catalysed by pyrroline-5-carboxylate reductase: Srot_1638.
  L-Arogenate <=> L-Phenylalanine. L-Arogenate <=> L-Phenylalanine + H2O + CO2 (R00691, EC 4.2.1.51). Catalysed by prephenate dehydratase: Srot_0313.
  L-Ornithine <=> Putrescine. L-Ornithine <=> Putrescine + CO2 (R00670, EC 4.1.1.17). Catalysed by ornithine decarboxylase: Srot_2174.
  D-Arginine <=> 5-Guanidino-2-oxopentanoate. D-Arginine + Acceptor + H2O <=> 5-Guanidino-2-oxopentanoate + Ammonia + Reduced acceptor (R11018, EC 1.4.99.6). Catalysed by D-arginine dehydrogenase: Srot_0241.
  Hexadecanoic acid <=> Palmitoyl-CoA. ATP + Hexadecanoic acid + CoA <=> AMP + Palmitoyl-CoA + Diphosphate (R01280, EC 6.2.1.3). Catalysed by long-chain-fatty-acid---CoA ligase: Srot_2073.
  D-Ribose 5-phosphate <=> 5-Phospho-alpha-D-ribose 1-diphosphate. ATP + D-Ribose 5-phosphate <=> AMP + 5-Phospho-alpha-D-ribose 1-diphosphate (R01049, EC 2.7.6.1). Catalysed by ribose-phosphate pyrophosphokinase: Srot_2686.
  D-Ribose 5-phosphate + D-Glyceraldehyde 3-phosphate + L-Glutamine <=> Pyridoxal phosphate. D-Ribose 5-phosphate + D-Glyceraldehyde 3-phosphate + L-Glutamine <=> Pyridoxal phosphate + L-Glutamate + 3 H2O + Orthophosphate (R10089, EC 4.3.3.6). Catalysed by pyridoxal 5'-phosphate synthase pdxS subunit: Srot_1801; pyridoxal 5'-phosphate synthase pdxT subunit: Srot_1446.
  2-Oxoadipate <=> Glutaryl-CoA. 2-Oxoadipate + CoA + NAD+ <=> Glutaryl-CoA + CO2 + NADH + H+ (R01933, EC 1.2.1.-). Catalysed by dihydrolipoyl dehydrogenase: Srot_1984.
  Malonyl-[acyl-carrier protein] + Hexadecanoyl-[acp] <=> 3-Oxostearoyl-[acp]. Hexadecanoyl-[acp] + Malonyl-[acyl-carrier protein] <=> 3-Oxostearoyl-[acp] + Acyl-carrier protein + CO2 (R07762, EC 2.3.1.-). Catalysed by fatty acid synthase, bacteria type: Srot_2540.
  3-Oxostearoyl-[acp] <=> (3R)-3-Hydroxyoctadecanoyl-[acyl-carrier protein]. 3-Oxostearoyl-[acp] + NADPH + H+ <=> (3R)-3-Hydroxyoctadecanoyl-[acyl-carrier protein] + NADP+ (R07763, EC 1.1.1.100, 2.3.1.-). Catalysed by 3-oxoacyl-[acyl-carrier protein] reductase: Srot_2161; fatty acid synthase, bacteria type: Srot_2540.
  (3R)-3-Hydroxyoctadecanoyl-[acyl-carrier protein] <=> (2E)-Octadecenoyl-[acp]. (3R)-3-Hydroxyoctadecanoyl-[acyl-carrier protein] <=> (2E)-Octadecenoyl-[acp] + H2O (R07764, EC 2.3.1.-). Catalysed by fatty acid synthase, bacteria type: Srot_2540.
  (2E)-Octadecenoyl-[acp] <=> Octadecanoyl-[acyl-carrier protein]. (2E)-Octadecenoyl-[acp] + NADH + H+ <=> Octadecanoyl-[acyl-carrier protein] + NAD+ (R07765, EC 2.3.1.-). Catalysed by fatty acid synthase, bacteria type: Srot_2540.
  CoA <=> Acyl-carrier protein. CoA + Apo-[acyl-carrier protein] <=> Adenosine 3',5'-bisphosphate + Acyl-carrier protein (R01625, EC 2.7.8.7, 2.7.8.-). Catalysed by holo-[acyl-carrier protein] synthase: Srot_2539; enterobactin synthetase component D / holo-[acyl-carrier protein] synthase: Srot_1547; 4'-phosphopantetheinyl transferase: Srot_3015.
  Acyl-carrier protein <=> Pantetheine 4'-phosphate. Acyl-carrier protein + H2O <=> Pantetheine 4'-phosphate + Apo-[acyl-carrier protein] (R01623, EC 3.1.4.14). Catalysed by [acyl-carrier-protein] phosphodiesterase: Srot_1546.
  Hexadecanoyl-[acp] <=> Hexadecenoyl-[acyl-carrier protein]. Hexadecanoyl-[acp] + 2 Reduced ferredoxin + Oxygen + 2 H+ <=> Hexadecenoyl-[acyl-carrier protein] + 2 Oxidized ferredoxin + 2 H2O (R08161, EC 1.14.19.2). Catalysed by acyl-[acyl-carrier protein] desaturase: Srot_0112, Srot_0250; acyl-[acyl-carrier protein] desaturase: Srot_2592.
  Hexadecanoyl-[acp] <=> Palmitoyl-CoA. Hexadecanoyl-[acp] + CoA <=> Palmitoyl-CoA + Acyl-carrier protein (R10700, EC 2.3.1.-). Catalysed by fatty acid synthase, bacteria type: Srot_2540.

This pathway is Metabolic pathways - Segniliparus rotundus.
KEGG pathway srt01100
